A KEGG organism pathway
Organism: Rhizobium sp. N731 (Prokaryotes > Bacteria > Alphaproteobacteria > Rhizobium)
Genes are placed on KEGG's reference pathway by orthology. The organism may not use every step.

Interactions and regulation (reference wiring, genes placed by orthology)
cheA-1/cheA-2 activates cheY group (cheY, AMK02_CH00677 [cheY], AMK02_CH03418 [cheY], AMK02_CH03635 [cheY]) and cheB-1 group (cheB-1, cheB-2, AMK02_PA00064 [cheB], AMK02_PA00065 [cheBR]) by phosphorylation.
cheB-1 group activates and inhibits mcpE group (mcpE, AMK02_CH00427 [mcp], AMK02_CH00430 [mcp], AMK02_CH00455 [mcp], AMK02_CH00563 [mcp], AMK02_CH00751 [mcp], AMK02_CH00752 [mcp], AMK02_CH00927 [mcp], AMK02_CH00954 [mcp], AMK02_CH01204 [mcp], AMK02_CH01301 [mcp], AMK02_CH02627 [mcp], AMK02_CH02925 [mcp], AMK02_CH03583 [mcp], AMK02_CH03631 [mcp], AMK02_CH03632 [mcp], AMK02_PB00223 [mcp], AMK02_PC00126 [mcp], AMK02_PC00161 [mcp], AMK02_PD00138 [mcp], AMK02_PD00198 [mcp], AMK02_PD00250 [mcp], AMK02_PD00430 [mcp], AMK02_PD00398 [tsr]) by demethylation.
mcpE group activates the complex of cheW-1 group (cheW-1, cheW-2, cheW-3, AMK02_CH03630 [cheW], AMK02_CH03633 [cheW]) + cheA-1/cheA-2.
cheY group acts indirectly on the complex of fliN + fliM + fliG.
The complex of fliN + fliM + fliG acts indirectly on the complex of motA + motB.
cheD activates mcpE group.
cheR-1/cheR-2/AMK02_PA00065 [cheBR] activates and inhibits mcpE group by methylation.
fliN inhibits cheY group by dephosphorylation.
D-Ribose activates rbsB-1 group (rbsB-1, rbsB-2, AMK02_CH00508 [rbsB], AMK02_CH03285 [rbsB], AMK02_CH03763 [rbsB], AMK02_PB00220 [rbsB], AMK02_PB00243 [rbsB], AMK02_PC00115 [rbsB], AMK02_PC00131 [rbsB], AMK02_PC00144 [rbsB], AMK02_PC00153 [rbsB], AMK02_PD00166 [rbsB], AMK02_PD00425 [rbsB]).
Dipeptide activates dppA.
Serine activates AMK02_PD00398 [tsr].
AMK02_PD00398 [tsr] activates the complex of cheW-1 group + cheA-1/cheA-2.

Genes
AMK02_CH00427: methyl-accepting chemotaxis protein [K03406]
AMK02_CH00430: methyl-accepting chemotaxis protein [K03406]
AMK02_CH00455: methyl-accepting chemotaxis protein [K03406]
AMK02_CH00563: methyl-accepting chemotaxis protein [K03406]
mcpE (AMK02_CH00675): methyl-accepting chemotaxis protein McpE [K03406]
AMK02_CH00751: methyl-accepting chemotaxis protein [K03406]
AMK02_CH00752: methyl-accepting chemotaxis protein [K03406]
AMK02_CH00927: methyl-accepting chemotaxis protein [K03406]
AMK02_CH00954: methyl-accepting chemotaxis protein [K03406]
AMK02_CH01204: methyl-accepting chemotaxis protein [K03406]
AMK02_CH01301: methyl-accepting chemotaxis protein [K03406]
AMK02_CH02627: methyl-accepting chemotaxis protein [K03406]
AMK02_CH02925: methyl-accepting chemotaxis protein [K03406]
AMK02_CH03583: methyl-accepting chemotaxis protein [K03406]
AMK02_CH03631: methyl-accepting chemotaxis protein [K03406]
AMK02_CH03632: methyl-accepting chemotaxis protein [K03406]
AMK02_PB00223: methyl-accepting chemotaxis protein [K03406]
AMK02_PC00126: methyl-accepting chemotaxis protein [K03406]
AMK02_PC00161: methyl-accepting chemotaxis protein [K03406]
AMK02_PD00138: methyl-accepting chemotaxis protein [K03406]
AMK02_PD00198: methyl-accepting chemotaxis protein [K03406]
AMK02_PD00250: methyl-accepting chemotaxis protein [K03406]
AMK02_PD00430: methyl-accepting chemotaxis protein [K03406]
AMK02_PD00398: methyl-accepting chemotaxis protein [K05874]
AMK02_CH00508: ABC transporter substrate-binding protein [K10439]
rbsB-1 (AMK02_CH00649): ribose ABC transporter substrate-binding protein RbsB 1 [K10439]
rbsB-2 (AMK02_CH02470): ribose ABC transporter substrate-binding protein RbsB 2 [K10439]
AMK02_CH03285: sugar ABC transporter substrate-binding protein [K10439]
AMK02_CH03763: ribose ABC transporter substrate-binding protein [K10439]
AMK02_PB00220: sugar ABC transporter substrate-binding protein [K10439]
AMK02_PB00243: sugar ABC transporter substrate-binding protein [K10439]
AMK02_PC00115: sugar ABC transporter substrate-binding protein [K10439]
AMK02_PC00131: sugar ABC transporter substrate-binding protein [K10439]
AMK02_PC00144: sugar ABC transporter substrate-binding protein [K10439]
AMK02_PC00153: sugar ABC transporter substrate-binding protein [K10439]
AMK02_PD00166: sugar ABC transporter substrate-binding protein [K10439]
AMK02_PD00425: sugar ABC transporter substrate-binding protein [K10439]
dppA (AMK02_CH00775): dipeptide ABC transporter substrate-binding protein DppA [K12368]
cheA-1 (AMK02_CH00678): histidine kinase chemotaxis protein CheA 1 [K03407; EC 2.7.13.3]
cheA-2 (AMK02_CH03634): histidine kinase chemotaxis protein CheA 2 [K03407; EC 2.7.13.3]
cheW-1 (AMK02_CH00679): chemotaxis signal transduction protein CheW 1 [K03408]
cheW-2 (AMK02_CH02926): chemotaxis signal transduction protein CheW 2 [K03408]
AMK02_CH03630: chemotaxis signal transduction CheW-like protein [K03408]
AMK02_CH03633: chemotaxis signal transduction CheW-like protein [K03408]
cheW-3 (AMK02_CH03977): chemotaxis signal transduction protein CheW 3 [K03408]
AMK02_CH00677: response regulator CheY-like domain-containing protein [K03413]
cheY (AMK02_CH00682): chemotaxis protein CheY [K03413]
AMK02_CH03418: response regulator CheY-like domain-containing protein [K03413]
AMK02_CH03635: response regulator CheY-like domain-containing protein [K03413]
cheB-1 (AMK02_CH00681): methyl-accepting chemotaxis protein methylesterase 1 [K03412; EC 3.1.1.61, 3.5.1.44]
cheB-2 (AMK02_CH03628): methyl-accepting chemotaxis protein methylesterase 2 [K03412; EC 3.1.1.61, 3.5.1.44]
AMK02_PA00064: protein-glutamate methylesterase CheB-type protein [K03412; EC 3.1.1.61, 3.5.1.44]
AMK02_PA00065: protein-glutamate methyltransferase CheR-type protein [K13924; EC 2.1.1.80, 3.1.1.61]
cheD (AMK02_CH00683): chemoreceptor protein-glutamine glutaminase [K03411; EC 3.5.1.44]
cheR-1 (AMK02_CH00680): methyl-accepting chemotaxis protein O-methyltransferase 1 [K00575; EC 2.1.1.80]
cheR-2 (AMK02_CH03629): methyl-accepting chemotaxis protein O-methyltransferase 2 [K00575; EC 2.1.1.80]
fliG (AMK02_CH00691): flagellar motor switch protein FliG [K02410]
fliM (AMK02_CH00693): flagellar motor switch protein FliM [K02416]
fliN (AMK02_CH00692): flagellar motor switch protein FliN [K02417]
motA (AMK02_CH00694): motility protein MotA [K02556]
motB (AMK02_CH00716): flagellar motor protein MotB [K02557]

This pathway is Bacterial chemotaxis - Rhizobium sp. N731.
KEGG pathway rhx02030
Class: Cellular Processes > Cell motility

Chemotaxis is the process by which cells sense chemical gradients in their environment and then move towards more favorable conditions. In chemotaxis, events at the receptors control autophosphorylation of the CheA histidine kinase, and the phosphohistidine is the substrate for the response regulator CheY, which catalyzes the transfer of the phosphoryl group to a conserved aspartate. The resulting CheY-P can interact with the switch mechanism in the motor. This interaction causes a change in behavior, such as in direction or speed of rotation of flagella.
